Purine metabolism in an organism or community that the file does not name
Subsystem of Vibrio_SEED_model (ashi198/FBA_analysis), a genome-scale metabolic model of an organism or community that the file does not name. It holds 71 reactions and 68 genes.
The model file names no subsystems; reactions are grouped by the subsystem or pathway that their identifiers have in BiGG, VMH, KEGG or MetaCyc, so a group may be only a fragment of its pathway.

reaction | equation | compartment | EC | gene rule | PMID
rxn00097_c0: ATP:AMP phosphotransferase | ATP + AMP + H+ ⇌ 2 ADP | cytosol_0 | 2.7.4.3 | fig|6666666.1014822.peg.2437 | -
rxn01445_c0: 2'-Deoxyguanosine 5'-monophosphate phosphohydrolase | H2O + dGMP → Phosphate + Deoxyguanosine | cytosol_0 | 3.1.3.5 | fig|6666666.1014822.peg.4242 or fig|6666666.1014822.peg.790 or fig|6666666.1014822.peg.1794 or fig|6666666.1014822.peg.921 | -
rxn01352_c0: dGTP triphosphohydrolase | H2O + dGTP ⇌ Deoxyguanosine + Triphosphate | cytosol_0 | 3.1.5.1 | fig|6666666.1014822.peg.4390 or fig|6666666.1014822.peg.2978 | -
rxn01446_c0: Deoxyguanosine:orthophosphate ribosyltransferase | Phosphate + Deoxyguanosine ⇌ Guanine + deoxyribose-1-phosphate | cytosol_0 | 2.4.2.1, 2.4.2.4 | fig|6666666.1014822.peg.2227 or fig|6666666.1014822.peg.3585 | -
rxn01548_c0: guanosine phosphate alpha D ribosyltransferase | Phosphate + Guanosine ⇌ Guanine + Ribose 1-phosphate | cytosol_0 | 2.4.2.1, 2.4.2.15 | fig|6666666.1014822.peg.3585 or fig|6666666.1014822.peg.2227 | -
rxn00915_c0: GMP diphosphate 5 phospho alpha D ribosyltransferase | PRPP + Guanine → PPi + H+ + GMP | cytosol_0 | 2.4.2.22, 2.4.2.7, 2.4.2.8 | fig|6666666.1014822.peg.2148 or fig|6666666.1014822.peg.2292 | -
rxn00837_c0: inosine 5 phosphate NADP plus oxidoreductase aminating | NADPH + 2 H+ + GMP → NADP + NH3 + IMP | cytosol_0 | 1.6.6.8, 1.7.1.7 | fig|6666666.1014822.peg.3381 | -
rxn00838_c0: IMP:L-aspartate ligase (GDP-forming) | GTP + L-Aspartate + IMP → Phosphate + GDP + 2 H+ + Adenylosuccinate | cytosol_0 | 6.3.4.4 | fig|6666666.1014822.peg.557 or fig|6666666.1014822.peg.4714 | -
rxn00800_c0: N6 1 2 dicarboxyethylAMP AMP lyase fumarate forming | Adenylosuccinate ⇌ AMP + Fumarate | cytosol_0 | 4.3.2.2 | fig|6666666.1014822.peg.4577 or fig|6666666.1014822.peg.4577 | -
rxn03136_c0: 1 5 Phosphoribosyl 5 amino 4 N succinocarboxamide imidazole AMP lyase | SAICAR ⇌ H+ + Fumarate + AICAR | cytosol_0 | 4.3.2.2 | fig|6666666.1014822.peg.4577 or fig|6666666.1014822.peg.4577 | -
rxn03137_c0: 10 Formyltetrahydrofolate 5 phosphoribosyl 5 amino 4 imidazolecarboxamide formyltransferase | 10-Formyltetrahydrofolate + AICAR ⇌ Tetrahydrofolate + FAICAR | cytosol_0 | 2.1.2.3 | fig|6666666.1014822.peg.26 and fig|6666666.1014822.peg.26 | -
rxn03004_c0: 10 Formyltetrahydrofolate 5 phosphoribosylglycinamide formyltransferase | 10-Formyltetrahydrofolate + GAR ⇌ H+ + Tetrahydrofolate + N-Formyl-GAR | cytosol_0 | 2.1.2.2 | fig|6666666.1014822.peg.2386 or fig|6666666.1014822.peg.2386 | -
rxn03084_c0: 5 Phosphoribosylformylglycinamide L glutamine amido ligase ADP forming | H2O + ATP + L-Glutamine + N-Formyl-GAR → ADP + Phosphate + L-Glutamate + H+ + 5'-Phosphoribosylformylglycinamidine | cytosol_0 | 6.3.5.3 | fig|6666666.1014822.peg.918 and fig|6666666.1014822.peg.918 and unknown gene | -
rxn02937_c0: 2 Formamido N1 5 phosphoribosylacetamidine cyclo ligase ADP forming | ATP + 5'-Phosphoribosylformylglycinamidine ⇌ ADP + Phosphate + H+ + AIR | cytosol_0 | 6.3.3.1 | fig|6666666.1014822.peg.2387 or fig|6666666.1014822.peg.2387 | -
rxn00832_c0: IMP 1,2-hydrolase (decyclizing) | H2O + IMP ⇌ FAICAR | cytosol_0 | 2.1.2.3, 3.5.4.10 | fig|6666666.1014822.peg.26 and fig|6666666.1014822.peg.26 | -
rxn00831_c0: Inosine 5'-monophosphate phosphohydrolase | H2O + IMP → Phosphate + Inosine | cytosol_0 | 3.1.3.5, 3.1.3.99 | fig|6666666.1014822.peg.4242 or fig|6666666.1014822.peg.790 or fig|6666666.1014822.peg.1794 or fig|6666666.1014822.peg.921 | -
rxn01358_c0: inosine phosphate alpha D ribosyltransferase | Phosphate + Inosine ⇌ HYXN + Ribose 1-phosphate | cytosol_0 | 2.4.2.1, 2.4.2.15 | fig|6666666.1014822.peg.3585 or fig|6666666.1014822.peg.2227 | -
rxn00836_c0: IMP diphosphate phospho D ribosyltransferase | PRPP + HYXN → PPi + H+ + IMP | cytosol_0 | 2.4.2.8 | fig|6666666.1014822.peg.2148 | -
rxn00834_c0: IMP:NAD+ oxidoreductase | H2O + NAD + IMP ⇌ NADH + H+ + XMP | cytosol_0 | 1.1.1.205 | fig|6666666.1014822.peg.868 | -
rxn01961_c0: Xanthosine 5'-phosphate phosphohydrolase | H2O + XMP → Phosphate + Xanthosine | cytosol_0 | 3.1.3.5 | fig|6666666.1014822.peg.790 or fig|6666666.1014822.peg.4242 or fig|6666666.1014822.peg.921 or fig|6666666.1014822.peg.1794 | -
rxn01649_c0: Xanthosine:orthophosphate ribosyltransferase | Phosphate + Xanthosine ⇌ XAN + Ribose 1-phosphate | cytosol_0 | 2.4.2.-, 2.4.2.1 | fig|6666666.1014822.peg.2227 or fig|6666666.1014822.peg.3585 | -
rxn01297_c0: hypoxanthine NAD plus oxidoreductase | H2O + NAD + HYXN ⇌ NADH + H+ + XAN | cytosol_0 | 1.17.1.4 | fig|6666666.1014822.peg.3650 or fig|6666666.1014822.peg.3649 or fig|6666666.1014822.peg.3649 | -
rxn01522_c0: xanthine:NAD+ oxidoreductase | H2O + NAD + XAN → NADH + H+ + Urate | cytosol_0 | 1.1.1.204, 1.17.1.4 | fig|6666666.1014822.peg.3650 and fig|6666666.1014822.peg.3649 and fig|6666666.1014822.peg.3649 | -
rxn01544_c0: XMP:pyrophosphate phosphoribosyltransferase | PRPP + XAN → PPi + H+ + XMP | cytosol_0 | 2.4.2.22, 2.4.2.8 | fig|6666666.1014822.peg.2148 or fig|6666666.1014822.peg.2292 | -
rxn01138_c0: Adenosine phosphate alpha D ribosyltransferase | Phosphate + Adenosine ⇌ Adenine + Ribose 1-phosphate | cytosol_0 | 2.4.2.1 | fig|6666666.1014822.peg.2227 or fig|6666666.1014822.peg.3585 | -
rxn00139_c0: AMP diphosphate phospho D ribosyltransferase | PRPP + Adenine → PPi + AMP + H+ | cytosol_0 | 2.4.2.7, 2.4.2.8 | fig|6666666.1014822.peg.2515 | -
rxn01859_c0: Deoxyadenosine:orthophosphate ribosyltransferase | Phosphate + Deoxyadenosine ⇌ Adenine + deoxyribose-1-phosphate | cytosol_0 | 2.4.2.1 | fig|6666666.1014822.peg.3585 or fig|6666666.1014822.peg.2227 | -
rxn01985_c0: Deoxyinosine:orthophosphate ribosyltransferase | Phosphate + Deoxyinosine ⇌ HYXN + deoxyribose-1-phosphate | cytosol_0 | 2.4.2.1, 2.4.2.4 | fig|6666666.1014822.peg.3585 or fig|6666666.1014822.peg.2227 | -
rxn00130_c0: AMP aminohydrolase | H2O + AMP + H+ ⇌ NH3 + IMP | cytosol_0 | 3.5.4.17, 3.5.4.6 | fig|6666666.1014822.peg.5111 | -
rxn00835_c0: ATP:inosine 5'-phosphotransferase | ATP + Inosine ⇌ ADP + H+ + IMP | cytosol_0 | 2.7.1.73 | fig|6666666.1014822.peg.5231 or fig|6666666.1014822.peg.4581 | -
rxn00913_c0: Guanosine 5'-monophosphate phosphohydrolase | H2O + GMP → Phosphate + Guanosine | cytosol_0 | 3.1.3.5 | fig|6666666.1014822.peg.790 or fig|6666666.1014822.peg.4242 or fig|6666666.1014822.peg.1794 or fig|6666666.1014822.peg.921 | -
rxn00914_c0: ATP guanosine 5 phosphotransferase | ATP + Guanosine ⇌ ADP + H+ + GMP | cytosol_0 | 2.7.1.73 | fig|6666666.1014822.peg.4581 or fig|6666666.1014822.peg.5231 | -
rxn00920_c0: Guanosine 3',5'-cyclic phosphate 5'-nucleotidohydrolase | H2O + cGMP ⇌ H+ + GMP | cytosol_0 | 3.1.4.17, 3.1.4.35 | fig|6666666.1014822.peg.389 or fig|6666666.1014822.peg.1589 | -
rxn00239_c0: ATP GMP phosphotransferase | ATP + H+ + GMP ⇌ ADP + GDP | cytosol_0 | 2.7.4.8 | fig|6666666.1014822.peg.1073 or fig|6666666.1014822.peg.1073 | -
rxn01225_c0: Guanine aminohydrolase | H2O + H+ + Guanine → NH3 + XAN | cytosol_0 | 3.5.4.3 | (fig|6666666.1014822.peg.3652 or fig|6666666.1014822.peg.3670) or (fig|6666666.1014822.peg.4036 or fig|6666666.1014822.peg.5151 or fig|6666666.1014822.peg.2286) | -
rxn05234_c0: 2 Deoxyguanosine 5 triphosphate oxydized thioredoxin 2 oxidoreductase | GTP + trdrd → H2O + dGTP + trdox | cytosol_0 | 1.17.4.2 | fig|6666666.1014822.peg.1868 | -
rxn01353_c0: ATP dGDP phosphotransferase | ATP + dGDP ⇌ ADP + dGTP | cytosol_0 | 2.7.4.6 | fig|6666666.1014822.peg.843 | -
rxn01746_c0: Allantoate amidinohydrolase | H2O + Allantoate ⇌ Urea + Ureidoglycolate | cytosol_0 | 3.5.3.4 | fig|6666666.1014822.peg.3664 | -
rxn00101_c0: Urea amidohydrolase | H2O + 2 H+ + Urea → CO2 + 2 NH3 | cytosol_0 | 3.5.1.5 | (fig|6666666.1014822.peg.860 and fig|6666666.1014822.peg.861 and fig|6666666.1014822.peg.862) or (fig|6666666.1014822.peg.866 and fig|6666666.1014822.peg.859 and fig|6666666.1014822.peg.865 and fig|6666666.1014822.peg.863) | -
rxn03842_c0: Ureidoglycine aminohydrolase | H2O + Ureidoglycine ⇌ NH3 + Ureidoglycolate | cytosol_0 | 3.5.3.-, 3.5.3.26 | fig|6666666.1014822.peg.765 | -
rxn00790_c0: 5 phosphoribosylamine diphosphate phospho alpha D ribosyltransferase glutamate amidating | H2O + L-Glutamine + PRPP → PPi + L-Glutamate + H+ + 5-Phosphoribosylamine | cytosol_0 | 2.4.2.14 | fig|6666666.1014822.peg.2510 or fig|6666666.1014822.peg.2809 | -
rxn02895_c0: 5-Phospho-D-ribosylamine:glycine ligase (ADP-forming) | ATP + Glycine + 5-Phosphoribosylamine → ADP + Phosphate + H+ + GAR | cytosol_0 | 6.3.4.13 | fig|6666666.1014822.peg.25 | -
rxn00237_c0: ATP GDP phosphotransferase | ATP + GDP ⇌ ADP + GTP | cytosol_0 | 2.7.4.6 | fig|6666666.1014822.peg.843 | -
rxn00132_c0: Adenosine 5'-monophosphate phosphohydrolase | H2O + AMP → Phosphate + Adenosine | cytosol_0 | 3.1.3.5 | fig|6666666.1014822.peg.790 or fig|6666666.1014822.peg.4242 or fig|6666666.1014822.peg.1794 or fig|6666666.1014822.peg.921 | -
rxn00134_c0: ATP:adenosine 5'-phosphotransferase | ATP + Adenosine ⇌ ADP + AMP + H+ | cytosol_0 | 2.7.1.20, 2.7.1.74 | fig|6666666.1014822.peg.2135 | -
rxn01137_c0: Adenosine aminohydrolase | H2O + H+ + Adenosine → NH3 + Inosine | cytosol_0 | 3.5.4.4 | fig|6666666.1014822.peg.4036 or fig|6666666.1014822.peg.5151 or fig|6666666.1014822.peg.2286 | -
rxn00095_c0: P1 P4 bis5 adenosyl tetraphosphate nucleotidebisphosphohydrolase | H2O + AppppA → 2 ADP | cytosol_0 | 3.6.1.41 | fig|6666666.1014822.peg.1642 | -
rxn01509_c0: ATP:(d)GMP phosphotransferase | ATP + H+ + dGMP ⇌ ADP + dGDP | cytosol_0 | 2.7.4.12, 2.7.4.8 | fig|6666666.1014822.peg.1073 or fig|6666666.1014822.peg.1073 | -
rxn03147_c0: 1 5 Phosphoribosyl 5 amino 4 carboxyimidazole L aspartate ligase ADP forming | ATP + L-Aspartate + 5'-Phosphoribosyl-4-carboxy-5-aminoimidazole → ADP + Phosphate + H+ + SAICAR | cytosol_0 | 6.3.2.6 | fig|6666666.1014822.peg.2896 or fig|6666666.1014822.peg.2387 | -
rxn00515_c0: ATP IDP phosphotransferase | ATP + IDP ⇌ ADP + ITP | cytosol_0 | 2.7.4.6 | fig|6666666.1014822.peg.843 | -
rxn00775_c0: ADPribose ribophosphohydrolase | H2O + ADPribose → AMP + 2 H+ + ribose-5-phosphate | cytosol_0 | 3.6.1.-, 3.6.1.13, 3.6.1.21 | fig|6666666.1014822.peg.1591 or fig|6666666.1014822.peg.1918 | -
rxn05231_c0: 2 Deoxyadenosine 5 diphosphate oxidized thioredoxin 2 oxidoreductase | ADP + trdrd → H2O + dADP + trdox | cytosol_0 | 1.17.4.1 | fig|6666666.1014822.peg.2837 or fig|6666666.1014822.peg.2838 | -
rxn01127_c0: ATP dAMP phosphotransferase | ATP + H+ + dAMP ⇌ ADP + dADP | cytosol_0 | 2.7.4.11, 2.7.4.3 | fig|6666666.1014822.peg.2437 | -
rxn00839_c0: ATP dADP phosphotransferase | ATP + dADP ⇌ ADP + dATP | cytosol_0 | 2.7.4.6 | fig|6666666.1014822.peg.843 | -
rxn00379_c0: ATP:sulfate adenylyltransferase | ATP + Sulfate ⇌ PPi + APS | cytosol_0 | 2.7.7.4 | fig|6666666.1014822.peg.183 or fig|6666666.1014822.peg.184 or fig|6666666.1014822.peg.1099 | -
rxn00361_c0: ATP:adenylylsulfate 3'-phosphotransferase | ATP + APS ⇌ ADP + 3-phosphoadenylylsulfate + H+ | cytosol_0 | 2.7.1.25 | fig|6666666.1014822.peg.186 | -
rxn00303_c0: ATP GTP 3 diphosphotransferase | ATP + GTP ⇌ AMP + 2 H+ + Guanosine 5'-triphosphate,3'-diphosphate | cytosol_0 | 2.7.6.5 | fig|6666666.1014822.peg.2093 or fig|6666666.1014822.peg.1071 | -
rxn02449_c0: Guanosine 3'-diphosphate 5'-triphosphate 5'-phosphohydrolase | H2O + Guanosine 5'-triphosphate,3'-diphosphate → Phosphate + H+ + Guanosine 3',5'-bis(diphosphate) | cytosol_0 | 3.6.1.11, 3.6.1.40 | fig|6666666.1014822.peg.1934 | -
rxn00242_c0: guanosine 3 5 bisdiphosphate 3 diphosphohydrolase | H2O + Guanosine 3',5'-bis(diphosphate) → PPi + GDP | cytosol_0 | 3.1.7.2 | fig|6666666.1014822.peg.1071 | -
rxn00065_c0: ATP diphosphate lyase cyclizing 3 5 cyclic AMP forming | ATP → PPi + H+ + cAMP | cytosol_0 | 4.6.1.1 | (fig|6666666.1014822.peg.3098 or fig|6666666.1014822.peg.3114) or (fig|6666666.1014822.peg.3114 or fig|6666666.1014822.peg.3098) | -
rxn00140_c0: Adenosine 3',5'-phosphate 5'-nucleotidohydrolase | H2O + cAMP ⇌ AMP + H+ | cytosol_0 | 3.1.4.17, 3.1.4.53 | fig|6666666.1014822.peg.1589 or fig|6666666.1014822.peg.389 | -
rxn02521_c0: 2',3'-Cyclic AMP 3'-nucleotidohydrolase | H2O + 2',3'-Cyclic AMP → H+ + 3'-AMP | cytosol_0 | 3.1.4.16 | fig|6666666.1014822.peg.182 | -
rxn03483_c0: 2',3'-Cyclic GMP 3'-nucleotidohydrolase | H2O + 2',3'-Cyclic GMP → H+ + Gp | cytosol_0 | 3.1.4.16 | fig|6666666.1014822.peg.182 | -
rxn01507_c0: 2'-Deoxyadenosine 5'-monophosphate phosphohydrolase | H2O + dAMP → Phosphate + Deoxyadenosine | cytosol_0 | 3.1.3.5 | fig|6666666.1014822.peg.790 or fig|6666666.1014822.peg.4242 or fig|6666666.1014822.peg.1794 or fig|6666666.1014822.peg.921 | -
rxn01858_c0: Deoxyadenosine aminohydrolase | H2O + H+ + Deoxyadenosine → NH3 + Deoxyinosine | cytosol_0 | 3.5.4.4 | fig|6666666.1014822.peg.4036 or fig|6666666.1014822.peg.5151 or fig|6666666.1014822.peg.2286 | -
rxn05233_c0: 2 Deoxyguanosine 5 diphosphate oxidized thioredoxin 2 oxidoreductase | GDP + trdrd → H2O + dGDP + trdox | cytosol_0 | 1.17.4.1 | fig|6666666.1014822.peg.2837 or fig|6666666.1014822.peg.2838 | -
rxn00114_c0: ATP:carbamate phosphotransferase | ATP + CO2 + NH3 ⇌ ADP + 2 H+ + Carbamoylphosphate | cytosol_0 | 2.7.2.2 | fig|6666666.1014822.peg.767 or fig|6666666.1014822.peg.51 | -
rxn04453_c0: 5-Hydroxyisourate amidohydrolase | H2O + 5-Hydroxyisourate → H+ + 5-Hydroxy-2-oxo-4-ureido-2,5-dihydro-1H-imidazole-5-carboxylate | cytosol_0 | 3.5.2.17 | fig|6666666.1014822.peg.3494 | -
rxn04457_c0: rxn04457 | 5-Hydroxy-2-oxo-4-ureido-2,5-dihydro-1H-imidazole-5-carboxylate → CO2 + (R)-Allantoin | cytosol_0 | - | unknown gene | -
rxn05232_c0: 2 Deoxyadenosine 5 triphosphate oxydized thioredoxin 2 oxidoreductase | ATP + trdrd → H2O + dATP + trdox | cytosol_0 | 1.17.4.2 | fig|6666666.1014822.peg.1868 | -
rxn03323_c0: rxn03323 | H2O + 2 H+ + 5-Ureido-4-imidazole carboxylate ⇌ CO2 + NH3 + 5-Amino-4-imidazole carboxylate | cytosol_0 | 3.5.3.- | fig|6666666.1014822.peg.765 | -